A KEGG organism pathway
Organism: Francisella tularensis subsp. novicida DPG 3A-IS (Prokaryotes > Bacteria > other Gammaproteobacteria > Francisella)
Genes are placed on KEGG's reference pathway by orthology. The organism may not use every step.

Reaction sequence 1:
1. D-Fructose 6-phosphate => D-Glucosamine 6-phosphate. L-Glutamine + D-Fructose 6-phosphate <=> L-Glutamate + D-Glucosamine 6-phosphate (R00768, EC 2.6.1.16). Catalysed by glutamine---fructose-6-phosphate transaminase (isomerizing): glmS (CH70_1579), CH70_863.
2. D-Glucosamine 6-phosphate => alpha-D-Glucosamine 1-phosphate. alpha-D-Glucosamine 1-phosphate <=> D-Glucosamine 6-phosphate (R02060, EC 5.4.2.10). Catalysed by phosphoglucosamine mutase: glmM (CH70_279).
3. alpha-D-Glucosamine 1-phosphate => N-Acetyl-alpha-D-glucosamine 1-phosphate. Acetyl-CoA + alpha-D-Glucosamine 1-phosphate <=> CoA + N-Acetyl-alpha-D-glucosamine 1-phosphate (R05332, EC 2.3.1.157). Catalysed by bifunctional UDP-N-acetylglucosamine pyrophosphorylase / glucosamine-1-phosphate N-acetyltransferase: glmU (CH70_1580).
4. N-Acetyl-alpha-D-glucosamine 1-phosphate => UDP-N-acetyl-alpha-D-glucosamine. UTP + N-Acetyl-alpha-D-glucosamine 1-phosphate <=> Diphosphate + UDP-N-acetyl-alpha-D-glucosamine (R00416, EC 2.7.7.23). Catalysed by bifunctional UDP-N-acetylglucosamine pyrophosphorylase / glucosamine-1-phosphate N-acetyltransferase: glmU.
5. UDP-N-acetyl-alpha-D-glucosamine => UDP-N-acetyl-3-(1-carboxyvinyl)-D-glucosamine. Phosphoenolpyruvate + UDP-N-acetyl-alpha-D-glucosamine <=> UDP-N-acetyl-3-(1-carboxyvinyl)-D-glucosamine + Orthophosphate (R00660, EC 2.5.1.7). Catalysed by UDP-N-acetylglucosamine 1-carboxyvinyltransferase: CH70_1630.
6. UDP-N-acetyl-3-(1-carboxyvinyl)-D-glucosamine => UDP-N-acetylmuramate. UDP-N-acetylmuramate + NAD+ <=> UDP-N-acetyl-3-(1-carboxyvinyl)-D-glucosamine + NADH + H+ (R03191, EC 1.3.1.98). Catalysed by UDP-N-acetylmuramate dehydrogenase: murB (CH70_1629). Alternatively: UDP-N-acetylmuramate + NADP+ <=> UDP-N-acetyl-3-(1-carboxyvinyl)-D-glucosamine + NADPH + H+ (R03192, EC 1.3.1.98). Catalysed by UDP-N-acetylmuramate dehydrogenase: murB.

Reaction sequence 2:
1. D-Ribulose 5-phosphate => D-Arabinose 5-phosphate. D-Arabinose 5-phosphate <=> D-Ribulose 5-phosphate (R01530, EC 5.3.1.13). Catalysed by arabinose-5-phosphate isomerase: CH70_703.
2. D-Arabinose 5-phosphate => 3-Deoxy-D-manno-octulosonate 8-phosphate. 3-Deoxy-D-manno-octulosonate 8-phosphate + Orthophosphate <=> Phosphoenolpyruvate + D-Arabinose 5-phosphate + H2O (R03254, EC 2.5.1.55). Catalysed by 2-dehydro-3-deoxyphosphooctonate aldolase (KDO 8-P synthase): kdsA (CH70_1447).
3. 3-Deoxy-D-manno-octulosonate 8-phosphate => 3-Deoxy-D-manno-octulosonate. 3-Deoxy-D-manno-octulosonate 8-phosphate + H2O <=> 3-Deoxy-D-manno-octulosonate + Orthophosphate (R03350, EC 3.1.3.45). Catalysed by 3-deoxy-D-manno-octulosonate 8-phosphate phosphatase (KDO 8-P phosphatase): CH70_1152.
4. 3-Deoxy-D-manno-octulosonate => CMP-3-deoxy-D-manno-octulosonate. CTP + 3-Deoxy-D-manno-octulosonate <=> Diphosphate + CMP-3-deoxy-D-manno-octulosonate (R03351, EC 2.7.7.38). Catalysed by 3-deoxy-manno-octulosonate cytidylyltransferase (CMP-KDO synthetase): kdsB (CH70_1364).

Reaction sequence 3:
1. UDP-N-acetyl-alpha-D-glucosamine => UDP-2-acetamido-2,6-dideoxy-beta-L-arabino-hexos-4-ulose. UDP-N-acetyl-alpha-D-glucosamine <=> UDP-2-acetamido-2,6-dideoxy-beta-L-arabino-hexos-4-ulose + H2O (R09697, EC 4.2.1.115). Catalysed by UDP-N-acetylglucosamine 4,6-dehydratase: CH70_510.
2. UDP-2-acetamido-2,6-dideoxy-beta-L-arabino-hexos-4-ulose <=> UDP-2-acetamido-2,6-dideoxy-beta-L-lyxo-4-hexulose (R12553, EC 1.1.1.367). Catalysed by UDP-2-acetamido-2,6-beta-L-arabino-hexul-4-ose reductase: CH70_511.
3. UDP-2-acetamido-2,6-dideoxy-beta-L-lyxo-4-hexulose => UDP-2-acetamido-2,6-dideoxy-beta-L-talose. UDP-2-acetamido-2,6-dideoxy-beta-L-lyxo-4-hexulose + NADPH + H+ <=> UDP-2-acetamido-2,6-dideoxy-beta-L-talose + NADP+ (R12552, EC 1.1.1.367). Catalysed by UDP-2-acetamido-2,6-beta-L-arabino-hexul-4-ose reductase: CH70_511.
4. UDP-2-acetamido-2,6-dideoxy-beta-L-talose <=> UDP-N-acetyl-beta-L-fucosamine (R10676, EC 5.1.3.28). Catalysed by UDP-N-acetyl-L-fucosamine synthase: CH70_512.

Reaction sequence 4:
1. alpha-D-Glucose => alpha-D-Glucose 6-phosphate. ATP + alpha-D-Glucose <=> ADP + alpha-D-Glucose 6-phosphate (R01786, EC 2.7.1.2). Catalysed by glucokinase: glk (CH70_1613); glucokinase: CH70_1212, CH70_1439, CH70_1440.
2. alpha-D-Glucose 6-phosphate => D-Glucose 1-phosphate. D-Glucose 1-phosphate <=> alpha-D-Glucose 6-phosphate (R00959, EC 5.4.2.2). Catalysed by phosphoglucomutase: CH70_1551.
3. D-Glucose 1-phosphate => UDP-glucose. UTP + D-Glucose 1-phosphate <=> Diphosphate + UDP-glucose (R00289, EC 2.7.7.9). Catalysed by UTP--glucose-1-phosphate uridylyltransferase: galU (CH70_1319).

Reaction sequence 5:
1. D-Fructose 6-phosphate <=> D-Mannose 6-phosphate. D-Mannose 6-phosphate <=> D-Fructose 6-phosphate (R00772, EC 5.3.1.8). Catalysed by mannose-6-phosphate isomerase: CH70_1669.
2. D-Mannose 6-phosphate <=> D-Mannose 1-phosphate (R01818, EC 5.4.2.8). Catalysed by phosphomannomutase: CH70_523.
3. D-Mannose 1-phosphate => GDP-mannose. GTP + D-Mannose 1-phosphate <=> Diphosphate + GDP-mannose (R00885, EC 2.7.7.13). Catalysed by mannose-1-phosphate guanylyltransferase: CH70_522.

Reaction sequence 6:
1. alpha-D-Galactose => alpha-D-Galactose 1-phosphate. ATP + alpha-D-Galactose <=> ADP + alpha-D-Galactose 1-phosphate (R01092, EC 2.7.1.6). Catalysed by galactokinase: galK (CH70_1363).
2. alpha-D-Galactose 1-phosphate => UDP-alpha-D-galactose. UDP-glucose + alpha-D-Galactose 1-phosphate <=> D-Glucose 1-phosphate + UDP-alpha-D-galactose (R00955, EC 2.7.7.12). Catalysed by UDPglucose--hexose-1-phosphate uridylyltransferase: galT (CH70_1361).

Reaction sequence 7:
1. GDP-mannose => GDP-4-dehydro-6-deoxy-D-mannose. GDP-mannose <=> GDP-4-dehydro-6-deoxy-D-mannose + H2O (R00888, EC 4.2.1.47). Catalysed by GDPmannose 4,6-dehydratase: gmd (CH70_715).
2. GDP-4-dehydro-6-deoxy-D-mannose => GDP-L-fucose. GDP-L-fucose + NADP+ <=> GDP-4-dehydro-6-deoxy-D-mannose + NADPH + H+ (R05692, EC 1.1.1.271). Catalysed by GDP-L-fucose synthase: CH70_716.

Reaction sequence 8 (genes listed for only part of it):
1. D-Glucose 1-phosphate => dTDP-glucose. dTTP + D-Glucose 1-phosphate <=> Diphosphate + dTDP-glucose (R02328, EC 2.7.7.24). Catalysed by glucose-1-phosphate thymidylyltransferase: rfbA (CH70_519).
2. dTDP-glucose => dTDP-4-oxo-6-deoxy-D-glucose. dTDP-glucose <=> dTDP-4-oxo-6-deoxy-D-glucose + H2O (R06513, EC 4.2.1.46). Catalysed by dTDP-glucose 4,6-dehydratase: rfbB (CH70_521).
3. dTDP-4-oxo-6-deoxy-D-glucose => dTDP-4-dehydro-beta-L-rhamnose. Reaction R06514. No gene is listed for this step.
4. dTDP-4-dehydro-beta-L-rhamnose => dTDP-L-rhamnose. Reaction R02777. No gene is listed for this step.

Further reactions:
  UDP-N-acetyl-alpha-D-glucosamine => UDP-2-acetamido-4-dehydro-2,6-dideoxyglucose. UDP-N-acetyl-alpha-D-glucosamine <=> UDP-2-acetamido-4-dehydro-2,6-dideoxyglucose + H2O (R10266, EC 4.2.1.135). Catalysed by UDP-N-acetylglucosamine 4,6-dehydratase: CH70_506.
  Sedoheptulose 7-phosphate <=> D-glycero-beta-D-manno-Heptose 7-phosphate (R05645, EC 5.3.1.28). Catalysed by D-sedoheptulose 7-phosphate isomerase: gmhA (CH70_22).
  Sedoheptulose 7-phosphate <=> D-glycero-alpha-D-manno-Heptose 7-phosphate (R09769, EC 5.3.1.28). Catalysed by D-sedoheptulose 7-phosphate isomerase: gmhA.
  UDP-glucose => UDP-glucuronate. UDP-glucose + H2O + 2 NAD+ <=> UDP-glucuronate + 2 NADH + 2 H+ (R00286, EC 1.1.1.22). Catalysed by UDPglucose 6-dehydrogenase: CH70_710.
  UDP-glucose <=> UDP-alpha-D-galactose (R00291, EC 5.1.3.2). Catalysed by UDP-glucose 4-epimerase: galE (CH70_706), CH70_711.
  D-Glucose 1-phosphate => ADP-glucose. ATP + D-Glucose 1-phosphate <=> Diphosphate + ADP-glucose (R00948, EC 2.7.7.27). Catalysed by glucose-1-phosphate adenylyltransferase: glgC (CH70_1550).
  alpha-D-Glucose 6-phosphate <=> D-Fructose 6-phosphate (R13199, EC 5.3.1.9). Catalysed by glucose-6-phosphate isomerase: pgi (CH70_1385).
  D-Fructose => D-Fructose 6-phosphate. ATP + D-Fructose <=> ADP + D-Fructose 6-phosphate (R00760, EC 2.7.1.4). Catalysed by fructokinase: CH70_1402.

Name of this pathway: Biosynthesis of nucleotide sugars - Francisella tularensis subsp. novicida DPG 3A-IS
KEGG pathway fty01250
Class: Pathway map

Modules complete in this genome:
  CMP-KDO biosynthesis, ribulose-5P => CMP-KDO (M00063)
  UDP-Glc biosynthesis, Glc => UDP-Glc (M00549)
  UDP-Gal biosynthesis, Gal => UDP-Gal (M00554)
  UDP-L-FucNAc biosynthesis, UDP-GlcNAc => UDP-L-FucNAc (M00923)
  UDP-GlcNAc biosynthesis, prokaryotes, Fru-6P => UDP-GlcNAc (M00909)
  UDP-MurNAc biosynthesis, Fru-6P => UDP-MurNAc (M00995)
  GDP-L-Fuc biosynthesis, GDP-Man => GDP-L-Fuc (M01016)
  GDP-Man biosynthesis, Fru-6P => GDP-Man (M01000)
